L-isoleucine biosynthesis V in an organism or community that the file does not name
Subsystem of output (mishakula-group/BioEMMA_article), a genome-scale metabolic model of an organism or community that the file does not name. It holds 6 reactions and 5 genes.

reaction | equation | compartment | EC | gene rule | PMID
Acetate:CoA ligase (AMP-forming) | ATP + CoA + Acetate => PPi + H+ + AMP + Acetyl-CoA | cytosol | 6.2.1.1 | BJKHBEAE_01755 or BJKHBEAE_03349 | -
ATP:acetate adenylyltransferase | ATP + Acetate => PPi + Acetyl adenylate | cytosol | 6.2.1.1 | BJKHBEAE_01755 or BJKHBEAE_03349 | -
acetyl adenylate:CoA acetyltransferase | CoA + Acetyl adenylate => H+ + AMP + Acetyl-CoA | cytosol | 6.2.1.1 | BJKHBEAE_01755 or BJKHBEAE_03349 | -
L-Leucine:2-oxoglutarate aminotransferase | 2-Oxoglutarate + L-Leucine <=> L-Glutamate + 4MOP | cytosol | 2.6.1.6, 2.6.1.42 | BJKHBEAE_00475 or BJKHBEAE_01739 or BJKHBEAE_03046 | -
L-Valine:2-oxoglutarate aminotransferase | 2-Oxoglutarate + L-Valine <=> L-Glutamate + 3-Methyl-2-oxobutanoate | cytosol | 2.6.1.6, 2.6.1.42 | BJKHBEAE_00475 or BJKHBEAE_01739 or BJKHBEAE_03046 | -
L-Isoleucine:2-oxoglutarate aminotransferase | 2-Oxoglutarate + L-Isoleucine <=> L-Glutamate + 3MOP | cytosol | 2.6.1.6, 2.6.1.42 | BJKHBEAE_00475 or BJKHBEAE_01739 or BJKHBEAE_03046 | -